Path2Models BMID000000141101: Alanine, aspartate and glutamate metabolism
Organism: Streptococcus pyogenes serotype M6 (strain ATCC BAA-946 / MGAS10394)
22 reactions and 28 genes.
The model assigns no subsystems; reactions are grouped by the KEGG pathway of their KEGG reaction, so a group may be only a fragment of its pathway. Arrows are two-way because the pipeline did not curate directions.

1. 5-phosphoribosylamine:diphosphate phospho-alpha-D-ribosyltransferase (glutamate-amidating), EC 2.4.2.14
   H2O + L-glutamine zwitterion + 5-phosphoribosyl diphosphate <=> diphosphate(3-) + 5-phosphonato-D-ribosylaminium(1-) + L-glutamate  (intracellular)
   Genes: M6_Spy0073 or MetaCyc_GHNO_107_MONOMER
   KEGG R01072

2. hydrogen-carbonate:L-glutamine amido-ligase (ADP-forming, carbamate-phosphorylating), EC 6.3.5.5
   H2O + 2 ATP + L-glutamine zwitterion + bicarbonate <=> 2 H(+) + carbamoyl phosphate(2-) + 2 ADP + L-glutamate + phosphate  (intracellular)
   Genes: M6_Spy0660 or M6_Spy0662 or MetaCyc_GHNO_717_MONOMER or MetaCyc_GHNO_719_MONOMER
   KEGG R00575

3. carbamoyl-phosphate:L-aspartate carbamoyltransferase, EC 2.1.3.2
   H(+) + N-carbamoyl-L-aspartate(2-) + phosphate <=> carbamoyl phosphate(2-) + L-aspartate(1-)  (intracellular)
   Genes: M6_Spy0659 or MetaCyc_GHNO_716_MONOMER
   KEGG R01397

4. IMP:L-aspartate ligase (GDP-forming), EC 6.3.4.4
   H(+) + IMP(2-) + L-aspartate(1-) + GTP <=> 2 H(+) + GDP(2-) + N(6)-(1,2-dicarboxylatoethyl)-AMP(4-) + phosphate  (intracellular)
   Genes: M6_Spy0183 or MetaCyc_GHNO_233_MONOMER
   KEGG R01135

5. N6-(1,2-dicarboxyethyl)AMP AMP-lyase (fumarate-forming), EC 4.3.2.2
   AMP + fumarate(2-) <=> N(6)-(1,2-dicarboxylatoethyl)-AMP(4-)  (intracellular)
   Genes: M6_Spy0082 or MetaCyc_GHNO_116_MONOMER
   KEGG R01083

6. L-aspartate:ammonia ligase (AMP-forming), EC 6.3.1.1, 6.3.5.4
   H(+) + diphosphate(3-) + AMP + L-asparagine zwitterion <=> NH4(+) + ATP + L-aspartate(1-)  (intracellular)
   Genes: M6_Spy1290 or M6_Spy1509 or MetaCyc_GHNO_1350_MONOMER
   KEGG R00483

7. L-Asparagine amidohydrolase, EC 3.5.1.1, 3.5.1.38, 3.5.5.4
   NH4(+) + L-aspartate(1-) <=> L-asparagine zwitterion + H2O  (intracellular)
   Genes: M6_Spy1509 or M6_Spy1290 or MetaCyc_GHNO_1582_MONOMER
   KEGG R00485

8. L-aspartate:L-glutamine amido-ligase (AMP-forming), EC 6.3.5.4
   H2O + ATP + L-glutamine zwitterion + L-aspartate(1-) <=> H(+) + diphosphate(3-) + AMP + L-asparagine zwitterion + L-glutamate  (intracellular)
   Genes: M6_Spy1290 or M6_Spy1509
   KEGG R00578

9. L-Alanine:2-oxoglutarate aminotransferase, EC 2.6.1.2
   pyruvate + L-glutamate <=> 2-oxoglutarate + L-alanine zwitterion  (intracellular)
   Genes: M6_Spy1506 or MetaCyc_GHNO_1579_MONOMER
   KEGG R00258

10. L-Aspartate:2-oxoglutarate aminotransferase, EC 2.6.1.1
   oxaloacetate + L-glutamate <=> 2-oxoglutarate + L-aspartate(1-)  (intracellular)
   Genes: M6_Spy1506 or MetaCyc_GHNO_613_MONOMER
   KEGG R00355

11. 4-aminobutanoate:2-oxoglutarate aminotransferase, EC 2.6.1.19
   4-oxobutanoate + L-glutamate <=> 4-aminobutanoate + 2-oxoglutarate  (intracellular)
   KEGG R01648

12. L-alanine:oxaloacetate aminotransferase, EC 2.6.1.12
   pyruvate + L-aspartate(1-) <=> L-alanine zwitterion + oxaloacetate  (intracellular)
   Genes: M6_Spy1506
   KEGG R00400

13. L-Alanine:glyoxylate aminotransferase, EC 2.6.1.44
   pyruvate + glycine <=> L-alanine zwitterion + glyoxylate  (intracellular)
   Genes: M6_Spy1506
   KEGG R00369

14. L-Alanine:NAD+ oxidoreductase (deaminating), EC 1.4.1.1
   H2O + L-alanine zwitterion + NAD(+) <=> H(+) + NADH(2-) + NH4(+) + pyruvate  (intracellular)
   Genes: M6_Spy1506
   KEGG R00396

15. Succinate-semialdehyde:NAD+ oxidoreductase, EC 1.2.1.16, 1.2.1.24
   2 H(+) + NADH(2-) + succinate(2-) <=> 4-oxobutanoate + H2O + NAD(+)  (intracellular)
   Genes: M6_Spy0807 or MetaCyc_GHNO_1153_MONOMER
   KEGG R00713

16. Succinate-semialdehyde:NADP+ oxidoreductase, EC 1.2.1.16, 1.2.1.79
   2 H(+) + succinate(2-) + NADPH <=> 4-oxobutanoate + H2O + NADP(+)  (intracellular)
   Genes: M6_Spy0807 or MetaCyc_GHNO_1153_MONOMER or MetaCyc_GHNO_867_MONOMER
   KEGG R00714

17. L-Glutamate:ammonia ligase (ADP-forming), EC 6.3.1.2
   H(+) + L-glutamine zwitterion + ADP + phosphate <=> NH4(+) + ATP + L-glutamate  (intracellular)
   Genes: M6_Spy1607 or MetaCyc_GHNO_1680_MONOMER
   KEGG R00253

18. L-glutamine:D-fructose-6-phosphate isomerase (deaminating), EC 2.6.1.16
   L-glutamine zwitterion + beta-D-fructofuranose 6-phosphate(2-) <=> 2-ammonio-2-deoxy-D-glucopyranose 6-phosphate(1-) + L-glutamate  (intracellular)
   Genes: M6_Spy0972 or M6_Spy1114 or MetaCyc_GHNO_1032_MONOMER
   KEGG R00768

19. L-Glutamine amidohydrolase, EC 1.4.1.13, 1.4.7.1, 3.5.1.2, 3.5.1.38, 4.3.3.6, 6.3.5.4, 6.3.5.5
   H2O + L-glutamine zwitterion <=> NH4(+) + L-glutamate  (intracellular)
   Genes: M6_Spy1607 or MetaCyc_GHNO_717_MONOMER or MetaCyc_GHNO_719_MONOMER
   KEGG R00256

20. Carbon-dioxide:ammonia ligase (ADP-forming,carbamate-phosphorylating), EC 6.3.4.16
   3 H(+) + carbamoyl phosphate(2-) + 2 ADP + phosphate <=> CO(2) + NH4(+) + H2O + 2 ATP  (intracellular)
   Genes: M6_Spy1291
   KEGG R00149

21. L-Citrulline:L-aspartate ligase (AMP-forming), EC 6.3.4.5
   H(+) + diphosphate(3-) + AMP + (N(omega)-L-arginino)succinate(1-) <=> L-citrulline zwitterion + ATP + L-aspartate(1-)  (intracellular)
   KEGG R01954

22. 2-(Nomega-L-arginino)succinate arginine-lyase (fumarate-forming), EC 4.3.2.1
   L-argininium(1+) + fumarate(2-) <=> (N(omega)-L-arginino)succinate(1-)  (intracellular)
   Genes: MetaCyc_GHNO_116_MONOMER
   KEGG R01086

Genes: M6_Spy0073, MetaCyc_GHNO_107_MONOMER, M6_Spy0082, MetaCyc_GHNO_116_MONOMER, M6_Spy0183, MetaCyc_GHNO_233_MONOMER, M6_Spy0660, M6_Spy0662, MetaCyc_GHNO_717_MONOMER, MetaCyc_GHNO_719_MONOMER, M6_Spy0659, MetaCyc_GHNO_716_MONOMER, M6_Spy1290, M6_Spy1509, MetaCyc_GHNO_1350_MONOMER, MetaCyc_GHNO_1582_MONOMER, M6_Spy1506, MetaCyc_GHNO_1579_MONOMER, M6_Spy0807, MetaCyc_GHNO_1153_MONOMER, MetaCyc_GHNO_867_MONOMER, M6_Spy1607, MetaCyc_GHNO_1680_MONOMER, M6_Spy0972, M6_Spy1114, MetaCyc_GHNO_1032_MONOMER, M6_Spy1291, MetaCyc_GHNO_613_MONOMER